One subsystem of Lactobacillus paracasei COM0101 (Tjmoutinho/Lactobacillus), a genome-scale metabolic model of Lacticaseibacillus paracasei COM0101: 6 reactions and 3 genes.
The model file names no subsystems; reactions are grouped by the subsystem or pathway that their identifiers have in BiGG, VMH, KEGG or MetaCyc, so a group may be only a fragment of its pathway.

1. chenodeoxycholoyltaurine amidohydrolase, EC 3.5.1.24, 3.5.1.74
   H2O + Taurochenodeoxycholate ⇌ Taurine + Chenodiol  (cytosol)
   Genes: 1226299_._3_._peg_._1509 or 1226299_._3_._peg_._2992

2. Taurocholate amidohydrolase, EC 3.5.1.24
   H2O + Taurocholate ⇌ Taurine + Cholate  (cytosol)
   Genes: 1226299_._3_._peg_._1509 or 1226299_._3_._peg_._2992

3. Glycocholate amidohydrolase, EC 3.5.1.24
   H2O + Glycocholate ⇌ Glycine + Cholate  (cytosol)
   Genes: 1226299_._3_._peg_._1509 or 1226299_._3_._peg_._2992

4. Glycochenodeoxycholate amidohydrolase, EC 3.5.1.24
   H2O + Glycochenodeoxycholate ⇌ Glycine + Chenodiol  (cytosol)
   Genes: 1226299_._3_._peg_._1509 or 1226299_._3_._peg_._2992

5. 3alpha,7alpha,12alpha-trihydroxy-5beta-cholanoyl-CoA:propanoyl-CoA C-acyltransferase, EC 2.3.1.176
   Propionyl-CoA + Choloyl-CoA ⇌ CoA + 3alpha,7alpha,12alpha-Trihydroxy-5beta-24-oxocholestanoyl-CoA  (cytosol)
   Genes: 1226299_._3_._peg_._742

6. Propanoyl-CoA:acetyl-CoA C-acyltransferase, EC 2.3.1.176
   Propionyl-CoA + Chenodeoxycholoyl-CoA ⇌ CoA + 3alpha,7alpha-Dihydroxy-5beta-24-oxocholestanoyl-CoA  (cytosol)
   Genes: 1226299_._3_._peg_._742

Subsystem: Primary bile acid biosynthesis